Xylene degradation in Acinetobacter nosocomialis M2
Subsystem of 1343071.3 (emmamglass/ProbioticsAndWomensHealth), a genome-scale metabolic model of Acinetobacter nosocomialis M2. It holds 12 reactions and 11 genes.
The model file names no subsystems; reactions are grouped by the subsystem or pathway that their identifiers have in BiGG, VMH, KEGG or MetaCyc, so a group may be only a fragment of its pathway.
Identifiers like acc:BDGL_000464 are KEGG genes, often of other species, which seem to stand in for this genome's matching genes.

1. rxn03603 (rxn03603_c), EC 1.14.12.-
   Toluate + NADPH + O2 + H+ → 4-Methylcyclohexa-3,5-diene-1,2-cis-diol-1-carboxylic acid + NADP  (cytosol)
   Genes: acc:BDGL_000464 or mari:ACP86_11995 or acb:A1S_1215 or phn:PAEH1_10150 or acb:A1S_1214

2. Cis-1,2-Dihydroxy-4-Methylcyclohexa-3,5-Diene-1-Carboxylate:Nad+ Oxidoreductase (Decarboxylating) (rxn03604_c), EC 1.3.1.67
   NAD + 4-Methylcyclohexa-3,5-diene-1,2-cis-diol-1-carboxylic acid → 4-Methylcatechol + NADH + CO2  (cytosol)
   Genes: acb:A1S_1212

3. 4-Methylcatechol:oxygen 2,3-oxidoreductase(decyclizing) (rxn03607_c), EC 1.13.11.2
   4-Methylcatechol + O2 → 2-Hydroxy-5-methyl-cis,cis-muconic semialdehyde + H+  (cytosol)
   Genes: nno:NONO_c44050 or fam:OYT1_ch0909 or vne:CFK40_20390

4. Cis-1,2-Dihydroxy-4-Methylcyclohexa-3,5-Diene-1-Carboxylate:Nadp+ Oxidoreductase (Decarboxylating) (rxn03605_c), EC 1.3.1.67
   NADP + 4-Methylcyclohexa-3,5-diene-1,2-cis-diol-1-carboxylic acid → NADPH + CO2 + 4-Methylcatechol  (cytosol)
   Genes: acb:A1S_1212

5. rxn03728 (rxn03728_c), EC 1.14.12.-
   o-Toluate + NADH + O2 + H+ → 1,2-Dihydroxy-6-methylcyclohexa-3,5-dienecarboxylate + NAD  (cytosol)
   Genes: acc:BDGL_000464 or mari:ACP86_11995 or acb:A1S_1215 or phn:PAEH1_10150 or acb:A1S_1214

6. 1,2-Dihydroxy-6-Methylcyclohexa-3,5-Dienecarboxylate:Nad+ Oxidoreductase (Decarboxylating) (rxn03625_c), EC 1.3.1.68
   1,2-Dihydroxy-6-methylcyclohexa-3,5-dienecarboxylate + NAD → NADH + CO2 + 3-Methylcatechol  (cytosol)
   Genes: acb:A1S_1212

7. 3-Methylcatechol:oxygen 2,3-oxidoreductase(decyclizing) (rxn02861_c), EC 1.13.11.2
   3-Methylcatechol + O2 → 2-Hydroxy-6-oxo-hept-2,4-dienoate + H+  (cytosol)
   Genes: nno:NONO_c44050 or fam:OYT1_ch0909 or vne:CFK40_20390

8. benzoate 1,2-dioxygenase (rxn03602_c), EC 1.14.12.-
   NADH + O2 + H+ + Toluate → 4-Methylcyclohexa-3,5-diene-1,2-cis-diol-1-carboxylic acid + NAD  (cytosol)
   Genes: acc:BDGL_000464 or mari:ACP86_11995 or acb:A1S_1215 or phn:PAEH1_10150 or acb:A1S_1214

9. benzoate 1,2-dioxygenase (rxn03936_c), EC 1.14.12.-
   m-toluate + NADH + O2 + H+ → 1,2-Dihydroxy-3-methylcyclohexa-3,5-dienecarboxylate + NAD  (cytosol)
   Genes: acc:BDGL_000464 or mari:ACP86_11995 or acb:A1S_1215 or phn:PAEH1_10150 or acb:A1S_1214

10. 1,6-Dihydroxy-5-Methylcyclohexa-2,4-Dienecarboxylate:Nad+ Oxidoreductase (Decarboxylating) (rxn03620_c), EC 1.3.1.-
   1,2-Dihydroxy-3-methylcyclohexa-3,5-dienecarboxylate + NAD → NADH + CO2 + 3-Methylcatechol  (cytosol)
   Genes: acb:A1S_1212

11. 2-Hydroxy-5-Methyl-Cis,Cis-Muconate 2-Oxo-5-Methyl-Cis-Muconate Isomerase (rxn03690_c), EC 5.3.2.-
   2-Hydroxy-5-methyl-cis,cis-muconate ⇌ 2-Oxo-5-methyl-cis-muconate  (cytosol)
   Genes: ano:RR32_07675

12. rxn03562 (rxn03562_c), EC 1.13.11.-
   2,3-Dihydroxy-p-cumate + O2 → 2-Hydroxy-3-carboxy-6-oxo-7-methylocta-2,4-dienoate + H+  (cytosol)
   Genes: nre:BES08_18560

Genes: acc:BDGL_000464, mari:ACP86_11995, acb:A1S_1215, phn:PAEH1_10150, acb:A1S_1214, ano:RR32_07675, nno:NONO_c44050, fam:OYT1_ch0909, vne:CFK40_20390, nre:BES08_18560, acb:A1S_1212